Reactions with no subsystem in Clostridioides difficile CIP 107932
Subsystem of AGORA2 Clostridioides difficile CIP 107932, a genome-scale metabolic model of Clostridioides difficile CIP 107932, version 2.01. It holds 16 reactions and 17 genes.

1. ATP synthase (four protons for one ATP), EC 3.6.3.14
   ADP [cytosol] + 4 proton [extracellular space] + hydrogenphosphate [cytosol] → ATP [cytosol] + Water [cytosol] + 3 proton [cytosol]
   Genes: EAA_RS0217280 and EAA_RS0217265 and unknown gene and EAA_RS0217275 and unknown gene and EAA_RS0217270 and EAA_RS0217305 and EAA_RS0217285 and unknown gene

2. formate dehydrogenase (quinone-8: 2 protons), EC 1.1.5.6
   Formate [cytosol] + 3 proton [cytosol] + Ubiquinone-8 [cytosol] → Carbon dioxide [cytosol] + 2 proton [extracellular space] + Ubiquinol-8 [cytosol]
   Genes: unknown genes and (EAA_RS0216690 or EAA_RS0216695) and unknown genes

3. flavin reductase (NAD), EC 1.5.1.36, 1.5.1.41
   proton + Nicotinamide adenine dinucleotide - reduced + Riboflavin → Nicotinamide adenine dinucleotide + Reduced riboflavin  (cytosol)
   Genes: EAA_RS0203695

4. hydrogen:ferredoxin oxidoreductase, EC 1.12.7.2
   Reduced ferredoxin → Oxidized ferredoxin + Hydrogen  (cytosol)

5. NADH dehydrogenase (ubiquinone-8 ), EC 1.6.5.3
   proton + Nicotinamide adenine dinucleotide - reduced + Ubiquinone-8 → Nicotinamide adenine dinucleotide + Ubiquinol-8  (cytosol)
   Genes: EAA_RS0212720 or EAA_RS0209195 or WP_009891918.1 or KNZ77_RS17125 [WP_003416938.1]

6. NADH dehydrogenase (ubiquinone-8 & 3.5 protons), EC 1.6.5.3
   4.5 proton [cytosol] + Nicotinamide adenine dinucleotide - reduced [cytosol] + Ubiquinone-8 [cytosol] → 3.5 proton [extracellular space] + Nicotinamide adenine dinucleotide [cytosol] + Ubiquinol-8 [cytosol]
   Genes: WP_009890951.1

7. sn-glycerol 3-phosphate:quinone oxidoreductase
   Glycerol 3-phosphate + Chinone ⇌ Dihydroxyacetone phosphate + Hydroquinone  (cytosol)
   Genes: WP_009890854.1

8. Dimethyl sulfoxide reductase (Menaquinol 8), EC 1.8.5.3
   Dimethyl sulfoxide + Menaquinol 8 → Dimethyl sulfide + Water + Menaquinone 8  (cytosol)
   Genes: unknown gene and EAA_RS0210935 and EAA_RS0210940

9. NADH dehydrogenase (menaquinone-8 & 0 protons), EC 1.6.5.3
   proton + Menaquinone 8 + Nicotinamide adenine dinucleotide - reduced → Menaquinol 8 + Nicotinamide adenine dinucleotide  (cytosol)
   Genes: WP_009891918.1 or EAA_RS0209195 or EAA_RS0212720 or KNZ77_RS17125 [WP_003416938.1]

10. Trimethylamine N-oxide reductase (menaquinol 8), EC 1.6.6.9
   proton + Menaquinol 8 + Trimethylamine N-oxide → Water + Menaquinone 8 + trimethylamine  (cytosol)
   Genes: EAA_RS0210940 and EAA_RS0210935 and unknown gene

11. NADH dehydrogenase (menaquinone-8 & 2 protons), EC 1.6.5.3
   3 proton [cytosol] + Menaquinone 8 [cytosol] + Nicotinamide adenine dinucleotide - reduced [cytosol] → 2 proton [extracellular space] + Menaquinol 8 [cytosol] + Nicotinamide adenine dinucleotide [cytosol]
   Genes: WP_009890951.1

12. bio1
   0.0030965 10-Formyltetrahydrofolate + 0.0030965 2-Demethylmenaquinone 8 + 0.0030965 5-Methyltetrahydrofolate + 0.0030965 acyl carrier protein + 0.025011 Peptidoglycan polymer (n subunits) + 0.0030965 Adenosylcobalamin + 0.42793 L-alanine + 0.0030965 S-Adenosyl-L-methionine + 0.2467 L-arginine + 0.20083 L-asparagine + 0.20083 L-aspartate + 40.1102 ATP + 0.0030965 calcium(2+) + 0.0030965 Chloride + 0.010648 cardiolipin (tetraoctadecanoyl, n-C18:0) + 0.010648 cardiolipin (14-methyl-hexadecanoyl, anteiso-C17) + 0.010648 cardiolipin (15-methyl-hexadecanoyl, iso-C17) + 0.0030965 Coenzyme A + 0.0030965 Co2+ + 0.084104 CTP + 0.0030965 Cu2+ + 0.076147 L-cysteine + 0.022947 dATP + 0.0091018 dCTP + 0.0091018 dGTP + DNA replication + 0.022947 dTTP + 0.0030965 Flavin adenine dinucleotide oxidized + 0.0030965 Fe2+ + 0.0030965 Fe3+ + 0.21909 L-glutamine + 0.21909 L-glutamate + 0.50987 Glycine + 0.001806 glycerol teichoic acid (n=45), linked, unsubstituted + 0.001806 glycerol teichoic acid (n=45), linked, D-ala substituted + 0.001806 glycerol teichoic acid (n=45), linked, glucose substituted + 0.0030965 Reduced glutathione + 0.13541 GTP + 35.5403 Water + 0.079264 L-histidine + 0.2418 L-isoleucine + 0.0030965 potassium + 0.37539 L-leucine + 0.28544 L-lysine + 0.1278 L-methionine + 0.0030965 magnesium + 0.0030965 Mn2+ + 0.0030965 Menaquinone 8 + 0.0030965 Nicotinamide adenine dinucleotide + 0.0030965 Nicotinamide adenine dinucleotide phosphate + 0.010648 phosphatidylethanolamine (dioctadecanoyl, n-C18:0) + 0.010648 Phosphatidylethanolamine (14-methyl-hexadecanoyl, anteiso-C17) + 0.010648 Phosphatidylethanolamine (15-methyl-hexadecanoyl, iso-C17) + 0.010648 Phosphatidylglycerol (dioctadecanoyl, n-C18:0) + 0.010648 Phosphatidylglycerol (14-methyl-hexadecanoyl, anteiso-C17) + 0.010648 Phosphatidylglycerol (15-methyl-hexadecanoyl, iso-C17) + 0.15452 L-phenylalanine + 0.0030965 Protoheme + 0.18435 L-proline + Protein biosynthesis + 0.0030965 Putrescine + 0.0030965 Pyridoxal 5-phosphate + 0.0030965 Ubiquinone-8 + 0.0030965 Riboflavin + RNA transcription + 0.17946 L-serine + 0.0030965 Siroheme + 0.0030965 sulfate + 0.0030965 Spermidine + 0.001885 minor teichoic acid (acetylgalactosamine glucose phosphate, n=30) + 0.001806 teichuronic acid (GlcA + GalNac, 45 repeating unit) + 0.0030965 5,6,7,8-Tetrahydrofolate + 0.0030965 Thiamine diphosphate + 0.21107 L-threonine + 0.047202 L-tryptophan + 0.12068 L-tyrosine + 0.025011 Undecaprenyl diphosphate + 0.001806 UDP-D-glucuronate + 0.090832 UTP + 0.35223 L-valine + 0.0030965 Zinc → 0.025011 Peptidoglycan polymer (n-1 subunits) + 40 ADP + 0.0030965 apoprotein + Produced biomass + 0.0030965 Cobinamide + 0.0030965 5,6-Dimethylbenzimidazole + 40 proton + 39.9969 hydrogenphosphate + 0.48462 Diphosphate  (cytosol)

13. Dimethyl sulfoxide reductase (Demethylmenaquinol 8), EC 1.8.5.3
   2-Demethylmenaquinol 8 + Dimethyl sulfoxide → 2-Demethylmenaquinone 8 + Dimethyl sulfide + Water  (cytosol)
   Genes: EAA_RS0210935 and EAA_RS0210940 and unknown gene

14. NADH dehydrogenase (demethylmenaquinone-8 & 2.8 protons), EC 1.6.5.3
   2-Demethylmenaquinone 8 [cytosol] + 3.8 proton [cytosol] + Nicotinamide adenine dinucleotide - reduced [cytosol] → 2-Demethylmenaquinol 8 [cytosol] + 2.8 proton [extracellular space] + Nicotinamide adenine dinucleotide [cytosol]
   Genes: WP_009890951.1

15. Trimethylamine N-oxide reductase (demethylmenaquinol 8), EC 1.6.6.9
   2-Demethylmenaquinol 8 + proton + Trimethylamine N-oxide → 2-Demethylmenaquinone 8 + Water + trimethylamine  (cytosol)
   Genes: unknown gene and EAA_RS0210940 and EAA_RS0210935

16. NADH dehydrogenase (demethylmenaquinone-8 & 0 protons), EC 1.6.5.3
   2-Demethylmenaquinone 8 + proton + Nicotinamide adenine dinucleotide - reduced → 2-Demethylmenaquinol 8 + Nicotinamide adenine dinucleotide  (cytosol)
   Genes: WP_009891918.1 or EAA_RS0209195 or EAA_RS0212720 or KNZ77_RS17125 [WP_003416938.1]